GintestinalisAssemblageADH (maureencarey/paradigm): Starch metabolism
Organism: an organism or community that the file does not name
7 reactions and 2 genes.
The model file names no subsystems; reactions are grouped by the subsystem or pathway that their identifiers have in BiGG, VMH, KEGG or MetaCyc, so a group may be only a fragment of its pathway.

1. Pullulane hydrolysis by alpha-1,6 pullulanase and ? (PULLe)
   399 H2O + Pullulan (n=1200 repeat units, alpha-1,4 and alph-1,6 bounds) => 400 Maltotriose  (extracellular)
   Genes: DHA2_15823-t26_1-p1

2. Starch hydrolysis by alpha-1,4-amylase and alpha-1,6 pullulanase (AMYe)
   499 H2O + Starch n=1200 repeat units (300 repeat units amylose, 900 repeat units amylopectin, corresponds to potatoe starch) => 100 D-Glucose + 100 Maltose + 300 Maltotriose  (extracellular)
   Genes: DHA2_15823-t26_1-p1

3. Starch synthase (300 glc units) (chloroplast) (STARCH300Sc)
   300 ADPglucose [cytoplasm] + H2O [cytoplasm] => 300 ADP [cytoplasm] + 300 H+ [cytoplasm] + Starch n=300 repeat units (80 repeat units amylose, 220 repeat units amylopectin, corresponds to maize starch) [chloroplast]
   Genes: DHA2_15823-t26_1-p1

4. Degradation of starch300 by phosphorylase, amylase, dextrinase, maltase (chloroplast), 1:5 glc-A:g1p (dark-dep rxn) (STARCH300DEGR2Ac)
   49 H2O [cytoplasm] + 250 Phosphate [cytoplasm] + Starch n=300 repeat units (80 repeat units amylose, 220 repeat units amylopectin, corresponds to maize starch) [chloroplast] => 50 Alpha-D-glucose [cytoplasm] + 250 D-Glucose 1-phosphate [cytoplasm]
   Genes: DHA2_6226-t26_1-p1

5. Degradation of starch300 by phosphorylase, amylase, dextrinase, maltase (chloroplast), 1:5 glc-B:g1p (dark-dep rxn) (STARCH300DEGR2Bc)
   49 H2O [cytoplasm] + 250 Phosphate [cytoplasm] + Starch n=300 repeat units (80 repeat units amylose, 220 repeat units amylopectin, corresponds to maize starch) [chloroplast] => 250 D-Glucose 1-phosphate [cytoplasm] + 50 D-Glucose [cytoplasm]
   Genes: DHA2_6226-t26_1-p1

6. Degradation of starch300 by phosphorylase, amylase, dextrinase, maltase (chloroplast), 1:3 glc-A:g1p (light-dep rxn) (STARCH300DEGRAc)
   74 H2O [cytoplasm] + 225 Phosphate [cytoplasm] + Starch n=300 repeat units (80 repeat units amylose, 220 repeat units amylopectin, corresponds to maize starch) [chloroplast] => 75 Alpha-D-glucose [cytoplasm] + 225 D-Glucose 1-phosphate [cytoplasm]
   Genes: DHA2_6226-t26_1-p1

7. Degradation of starch300 by phosphorylase, amylase, dextrinase, maltase (chloroplast), 1:3 glc-B:g1p (light-dep rxn) (STARCH300DEGRBc)
   74 H2O [cytoplasm] + 225 Phosphate [cytoplasm] + Starch n=300 repeat units (80 repeat units amylose, 220 repeat units amylopectin, corresponds to maize starch) [chloroplast] => 225 D-Glucose 1-phosphate [cytoplasm] + 75 D-Glucose [cytoplasm]
   Genes: DHA2_6226-t26_1-p1

Genes: DHA2_15823-t26_1-p1, DHA2_6226-t26_1-p1